Riboflavin metabolism in an organism or community that the file does not name
Subsystem of ModelinRefCondition_biliverd (SystemsBioinformatics/cbmpy), a genome-scale metabolic model of an organism or community that the file does not name. It holds 3 reactions.
The model file names no subsystems; reactions are grouped by the subsystem or pathway that their identifiers have in BiGG, VMH, KEGG or MetaCyc, so a group may be only a fragment of its pathway.

1. acid phosphatase (FMN), EC 3.1.3.102, 3.1.3.2
   H2O + FMN → Phosphate + Riboflavin  (cytosol)

2. GTP cyclohydrolase II
   3 H2O + GTP → 2 H+ + Diphosphate + Formate + 2,5-Diamino-6-hydroxy-4-(5'-phosphoribosylamino)-pyrimidine  (cytosol)

3. diaminohydroxyphosphoribosylaminopyrimidine deaminase
   H+ + H2O + 2,5-Diamino-6-hydroxy-4-(5'-phosphoribosylamino)-pyrimidine → Ammonium + 5-Amino-6-(5'-phosphoribosylamino)uracil  (cytosol)